1234 (emmaatlls/git_repository_emma): Phenylalanine metabolism
Organism: an organism or community that the file does not name
3 reactions and 3 genes.
The model file names no subsystems; reactions are grouped by the subsystem or pathway that their identifiers have in BiGG, VMH, KEGG or MetaCyc, so a group may be only a fragment of its pathway.

reaction | equation | compartment | EC | gene rule | PMID
PHACOAOR: Phenylacetyl-CoA oxygenase/reductase | Hydrogen + O2 + Phenylacetyl-CoA -> 1,2-Dihydroxy-1,2-dihydrophenylacetyl-CoA | cytosol | - | - | -
PHET: D Amino acid dehydrogenase  phe D | FAD + H2O + D-phenylalanine + 2 H+ -> FADH2 + Ammonium + Phenylpyruvate | cytosol | - | ECPGAH_04934 | -
PPOR: Phenylpyruvate:oxygen oxidoreductase (hydroxylating,decarboxylating) | O2 + Phenylpyruvate -> 2-Hydroxyphenylacetate + CO2 | cytosol | 1.13.11.27 | ECPGAH_02893 or ECPGAH_03525 | -